Streptomycin biosynthesis in Helicobacter mustelae (strain ATCC 43772 / LMG 18044 / NCTC 12198 / 12198)
Subsystem of Path2Models BMID000000141355, a genome-scale metabolic model of Helicobacter mustelae (strain ATCC 43772 / LMG 18044 / NCTC 12198 / 12198). It holds 2 reactions and 2 genes.
The model assigns no subsystems; reactions are grouped by the KEGG pathway of their KEGG reaction, so a group may be only a fragment of its pathway. Arrows are two-way because the pipeline did not curate directions.

reaction | equation | compartment | EC | gene rule | PMID
ATP:D-glucose 6-phosphotransferase | H(+) + beta-D-glucose 6-phosphate(2-) + ADP <-> ATP + D-glucopyranose | intracellular | 2.7.1.1, 2.7.1.2 | HMU04980 | -
alpha-D-Glucose 1-phosphate 1,6-phosphomutase | beta-D-glucose 6-phosphate(2-) <-> alpha-D-glucose 1-phosphate(2-) | intracellular | 5.4.2.2, 5.4.2.5 | HMU13960 | -